EMBL GEMs Carnobacterium maltaromaticum LMA28: Starch and sucrose metabolism
Organism: Carnobacterium maltaromaticum LMA28
6 reactions and 7 genes.
The model file names no subsystems; reactions are grouped by the subsystem or pathway that their identifiers have in BiGG, VMH, KEGG or MetaCyc, so a group may be only a fragment of its pathway.

1. Beta-glucosidase (BGLA), EC 3.2.1.74
   H2O + Cellobiose => 2 D-Glucose  (cytosol)
   Genes: WP_015075854.1 or WP_015076680.1

2. Beta-glucoside kinase (BGLK)
   ATP + H2O + Cellobiose => ADP + D-Glucose 6-phosphate + D-Glucose + H+  (cytosol)
   Genes: WP_010054649.1

3. Beta-fructofuranosidase (FFSD1r)
   H2O + Alpha,alpha'-Trehalose 6-phosphate => D-Fructose + D-Glucose 6-phosphate  (cytosol)
   Genes: WP_010053218.1

4. Maltose 6  phosphate glucosidase (MAL6PG), EC 3.2.1.122
   H2O + Maltose 6'-phosphate => D-Glucose 6-phosphate + D-Glucose  (cytosol)
   Genes: WP_010053218.1

5. Alpha glucosidase (MALT), EC 3.2.1.20
   H2O + Maltose => 2 D-Glucose  (cytosol)
   Genes: WP_015077039.1 or WP_015077048.1

6. Maltose phosphorylase (MPL), EC 2.4.1.8
   Maltose + Phosphate => D-Glucose + Beta D Glucose 1 phosphate  (cytosol)
   Genes: WP_015077042.1